Cardiolipin Biosynthesis CL(18:0/18:0/20:0/20:0) (SMP0099088, PW100111)

Organism: Drosophila melanogaster
Category: Metabolic

Description:
Cardiolipin (CL) is an important component of the inner mitochondrial membrane where it constitutes about 20% of the total lipid composition. It is essential for the optimal function of numerous enzymes that are involved in mitochondrial energy metabolism (Wikipedia). Cardiolipin biosynthesis occurs mainly in the mitochondria, but there also exists an alternative synthesis route for CDP-diacylglycerol that takes place in the endoplasmic reticulum. This second route may supplement this pathway. All membrane-localized enzymes are coloured dark green in the image. First, dihydroxyacetone phosphate (or glycerone phosphate) from glycolysis is used by the cytosolic enzyme glycerol-3-phosphate dehydrogenase [NAD(+)] to synthesize sn-glycerol 3-phosphate. Second, the mitochondrial outer membrane enzyme glycerol-3-phosphate acyltransferase esterifies an acyl-group to the sn-1 position of sn-glycerol 3-phosphate to form 1-acyl-sn-glycerol 3-phosphate (lysophosphatidic acid or LPA). Third, the enzyme 1-acyl-sn-glycerol-3-phosphate acyltransferase converts LPA into phosphatidic acid (PA or 1,2-diacyl-sn-glycerol 3-phosphate) by esterifying an acyl-group to the sn-2 position of the glycerol backbone. PA is then transferred to the inner mitochondrial membrane to continue cardiolipin synthesis. Fourth, magnesium-dependent phosphatidate cytidylyltransferase catalyzes the conversion of PA into CDP-diacylglycerol. Fifth, CDP-diacylglycerol--glycerol-3-phosphate 3-phosphatidyltransferase synthesizes phosphatidylglycerophosphate (PGP). Sixth, phosphatidylglycerophosphatase and protein-tyrosine phosphatase dephosphorylates PGP to form phosphatidylglycerol (PG). Last, cardiolipin synthase catalyzes the synthesis of cardiolipin by transferring a phosphatidyl group from a second CDP-diacylglycerol to PG. It requires a divalent metal cation cofactor.

Proteins:
Phosphatidate cytidylyltransferase (CdsA-RA, B6IDT4); BcDNA.GH07066 (mino, Q9Y137); 1-acyl-sn-glycerol-3-phosphate acyltransferase (Agpat1, Q9VYJ4); Glycerol-3-phosphate dehydrogenase [NAD(+)], cytoplasmic (Gpdh, Q9VML0); CDP-diacylglycerol--glycerol-3-phosphate 3-phosphatidyltransferase (PL D, Q9VE36); Phosphatidylglycerophosphatase and protein-tyrosine phosphatase 1 (PTPMT1, Q9VCI6); Probable cardiolipin synthase (CMP-forming) (CLS, Q9VBN4)

Metabolites:
CDP-DG(18:0/18:0); CDP-DG(20:0/20:0); CL(18:0/18:0/20:0/20:0); Coenzyme A; Cytidine monophosphate; Cytidine triphosphate; Dihydroxyacetone phosphate; Glycerol 3-phosphate; Hydrogen Ion; LPA(18:0/0:0); NAD; NADH; PA(18:0/18:0); PG(18:0/18:0); PGP(18:0/18:0); Phosphate; Pyrophosphate; Stearoyl-CoA; Water

Steps:
1. NADH + Dihydroxyacetone phosphate + Hydrogen Ion => NAD + Glycerol 3-phosphate; catalyst: Glycerol-3-phosphate dehydrogenase [NAD(+)], cytoplasmic (Gpdh)
2. Stearoyl-CoA + Glycerol 3-phosphate => Coenzyme A + LPA(18:0/0:0); catalyst: BcDNA.GH07066 (mino)
3. Stearoyl-CoA + LPA(18:0/0:0) => Coenzyme A + PA(18:0/18:0); catalyst: 1-acyl-sn-glycerol-3-phosphate acyltransferase (Agpat1)
4. Transport: PA(18:0/18:0) [Mitochondrial Outer Membrane] => PA(18:0/18:0) [Mitochondrial Inner Membrane]
5. Cytidine triphosphate + PA(18:0/18:0) => Pyrophosphate + CDP-DG(18:0/18:0); catalyst: Phosphatidate cytidylyltransferase (CdsA-RA); EC 2.7.7.41
6. CDP-DG(18:0/18:0) + Glycerol 3-phosphate => Cytidine monophosphate + PGP(18:0/18:0); catalyst: CDP-diacylglycerol--glycerol-3-phosphate 3-phosphatidyltransferase (PL D); EC 2.7.8.5
7. Water + PGP(18:0/18:0) => PG(18:0/18:0) + Phosphate; catalyst: Phosphatidylglycerophosphatase and protein-tyrosine phosphatase 1 (PTPMT1)
8. PG(18:0/18:0) + CDP-DG(20:0/20:0) => Cytidine monophosphate + CL(18:0/18:0/20:0/20:0); catalyst: Probable cardiolipin synthase (CMP-forming) (CLS)

Linked pathways:
Glycolysis via Dihydroxyacetone phosphate